Vitamin B2 metabolism in Holdemania filiformis
Subsystem of Holdemania_filiformis_VPI_J1_31B_1_DSM_12042 (TobyL98/RP2_gutFBA), a genome-scale metabolic model of Holdemania filiformis. It holds 3 reactions and 3 genes.

1. GTP diphosphokinase (GTPDPK), EC 2.7.6.5
   ATP + GTP → H+ + AMP + Guanosine 3-diphosphate 5-triphosphate  (cytosol)
   Genes: 545696.5.peg.1700 or 545696.5.peg.2981

2. riboflavin kinase (RBFK), EC 2.7.1.26
   ATP + Riboflavin → H+ + ADP + FMN  (cytosol)
   Genes: 545696.5.peg.1499

3. FMN adenylyltransferase (FMNAT), EC 2.7.7.2
   H+ + ATP + FMN → Diphosphate + FAD  (cytosol)
   Genes: 545696.5.peg.1499

Genes: 545696.5.peg.1499, 545696.5.peg.1700, 545696.5.peg.2981